universe_grampos (cdanielmachado/carveme): Nucleotide Metabolism
Organism: an organism or community that the file does not name
56 reactions.
The model file names no subsystems; reactions are grouped by the subsystem or pathway that their identifiers have in BiGG, VMH, KEGG or MetaCyc, so a group may be only a fragment of its pathway.

1. Adenylate kinase (Inorganic triphosphate) (ADK2), EC 2.7.4.3
   AMP + Inorganic triphosphate <=> ADP + Diphosphate  (cytosol)

2. Adenylate kinase (Inorganic triphosphate) (ADK2_1)
   AMP + Inorganic triphosphate <=> ADP + Diphosphate  (cytosol)

3. ADPribose diphosphatase (ADPRDP_1)
   ADPribose + H2O => AMP + Alpha-D-Ribose 5-phosphate + 2 H+  (cytosol)

4. NCAIR synthetase and NCAIR mutase (AIRC4)
   5-amino-1-(5-phospho-D-ribosyl)imidazole + ATP + Bicarbonate => 5-amino-1-(5-phospho-D-ribosyl)imidazole-4-carboxylate + ADP + H+ + Phosphate  (cytosol)

5. ATP pyridoxal 5'-phosphotransferase (ATPX5P)
   ATP + Pyridoxamine => ADP + Pyridoxamine 5'-phosphate + H+  (cytosol)

6. Carbamate kinase (CBMKr2)
   ATP + CO2 + Ammonium => ADP + Carbamoyl phosphate + 2 H+  (cytosol)

7. Aspartate carbamoyltransferase (ASPCT_2)
   L-Aspartate + Carbamoyl phosphate => N-Carbamoyl-L-aspartate + H+ + Phosphate  (cytosol)

8. DTTP cytidine 5'-phosphotransferase (CDDTPP)
   Cytidine + DTTP <=> CMP + DTDP + H+  (cytosol)

9. NAD kinase dTTP (NADKd)
   DTTP + NAD+ <=> DTDP + NADP+ + H+  (cytosol)

10. CMP deaminase (CMPDAi), EC 3.5.4.12
   CMP + H2O + H+ => Ammonium + UMP  (cytosol)

11. CTP synthase  NH3 (CTPS1), EC 6.3.4.2
   ATP + Ammonium + UTP => ADP + CTP + 2 H+ + Phosphate  (cytosol)

12. Cytidine kinase (ATP) (CYTDK1_1)
   ATP + Cytidine => ADP + CMP + H+  (cytosol)

13. Cytidine kinase (GTP) (CYTDK2_1)
   Cytidine + GTP => CMP + GDP + H+  (cytosol)

14. Cytidylate kinase (dCMP,dGTP) (CYTK11_1)
   Cytidine + DGTP <=> CMP + DGDP + H+  (cytosol)

15. DATP cytidine 5'-phosphotransferase (DACTPP)
   Cytidine + DATP => CMP + DADP + H+  (cytosol)

16. Deoxyadenosine kinase (DADNK_1)
   ATP + Deoxyadenosine => ADP + DAMP + H+  (cytosol)

17. DATP uridine 5'-phosphotransferase (DAUPP)
   DATP + Uridine => DADP + UMP + H+  (cytosol)

18. DCTP cytidine 5'-phosphotransferase (DCPP)
   Cytidine + DCTP => CMP + DCDP + H+  (cytosol)

19. ATP deoxyguanosine 5'-phosphotransferase (DGNSK_1)
   ATP + Deoxyguanosine => ADP + DGMP + H+  (cytosol)

20. DGTP uridine 5'-phosphotransferase (DGUPP)
   DGTP + Uridine => DGDP + UMP + H+  (cytosol)

21. Dihydoorotic acid dehydrogenase NAD (DHORD6)
   (S)-Dihydroorotate + NAD+ => H+ + NADH + Orotate  (cytosol)

22. Deoxyribokinase (DRBK_1)
   ATP + Deoxyribose => 2-Deoxy-D-ribose 5-phosphate + ADP + H+  (cytosol)

23. DTTP uridine 5'-phosphotransferase (DTUPP)
   DTTP + Uridine => DTDP + UMP + H+  (cytosol)

24. DUTP cytidine 5'-phosphotransferase (DUCYTP)
   Cytidine + DUTP => CMP + DUDP + H+  (cytosol)

25. DUTP diphosphatase (DUTPDP_1)
   DUTP + H2O => DUMP + Diphosphate + H+  (cytosol)

26. 5'-nucleotidase (dUMP) (NTD1_1)
   DUMP + H2O => Deoxyuridine + Phosphate  (cytosol)

27. Deoxyuridine kinase (ATP:Deoxyuridine) (DURIK1_1)
   ATP + Deoxyuridine => ADP + DUMP + H+  (cytosol)

28. Deoxyuridine phosphorylase (DURIPP_1)
   Deoxyuridine + Phosphate <=> 2-Deoxy-D-ribose 1-phosphate + Uracil  (cytosol)

29. Purine-nucleoside phosphorylase (Deoxyadenosine) (PUNP2_1)
   Deoxyadenosine + Phosphate <=> 2-Deoxy-D-ribose 1-phosphate + Adenine  (cytosol)

30. Purine-nucleoside phosphorylase (Deoxyguanosine) (PUNP4_1)
   Deoxyguanosine + Phosphate <=> 2-Deoxy-D-ribose 1-phosphate + Guanine  (cytosol)

31. Purine-nucleoside phosphorylase (Deoxyinosine) (PUNP6_1)
   Deoxyinosine + Phosphate <=> 2-Deoxy-D-ribose 1-phosphate + Hypoxanthine  (cytosol)

32. Purine-nucleoside phosphorylase (Inosine) (PUNP5_1)
   Inosine + Phosphate <=> Hypoxanthine + Alpha-D-Ribose 1-phosphate  (cytosol)

33. Purine-nucleoside phosphorylase (Adenosine) (PUNP1_1)
   Adenosine + Phosphate <=> Adenine + Alpha-D-Ribose 1-phosphate  (cytosol)

34. Purine-nucleoside phosphorylase (Xanthosine) (PUNP7_1)
   Phosphate + Xanthosine <=> Alpha-D-Ribose 1-phosphate + Xanthine  (cytosol)

35. Pyrimidine-nucleoside phosphorylase (cytosine) (PYNP1_1)
   Cytidine + Phosphate <=> Cytosine + Alpha-D-Ribose 1-phosphate  (cytosol)

36. DUTP uridine 5'-phosphotransferase (DUUPP)
   DUTP + Uridine => DUDP + UMP + H+  (cytosol)

37. Glutamyl-tRNA synthetase (GLUTRS_3)
   ATP + L-Glutamate + TRNA (Glu) => AMP + L-Glutamyl-tRNA(Glu) + Diphosphate  (cytosol)

38. 5-Methylcytosine aminohydrolase (MCSNAH), EC 3.5.4.1
   5-Methylcytosine + H2O + H+ => Ammonium + Thymine  (cytosol)

39. Nicotinamide adenine dinucleotide phosphate cyclase (NADPC)
   NADP+ => 3',5'-cyclic adenosine monophosphate-2'-phosphate + NMN  (cytosol)

40. 3',5'-cyclic adenylate-2'-phosphate 2'-phosphatase (CAMPP)
   3',5'-cyclic adenosine monophosphate-2'-phosphate + H2O => CAMP + H+ + Phosphate  (cytosol)

41. Nucleoside triphosphate pyrophosphorylase (ditp) (NTPP10_1)
   DITP(4-) + H2O => DIMP C10H12N4O7P + Diphosphate + H+  (cytosol)

42. Nucleoside triphosphate pyrophosphorylase (xtp) (NTPP11_1)
   H2O + XTP => Diphosphate + Xanthosine 5'-phosphate + H+  (cytosol)

43. Nucleoside triphosphate pyrophosphorylase (dgtp) (NTPP1_1)
   DGTP + H2O => DGMP + Diphosphate + H+  (cytosol)

44. Nucleoside triphosphate pyrophosphorylase (gtp) (NTPP2_1)
   GTP + H2O => GMP + Diphosphate + H+  (cytosol)

45. Nucleoside triphosphate pyrophosphorylase (utp) (NTPP8_1)
   H2O + UTP => Diphosphate + UMP + H+  (cytosol)

46. Nucleoside triphosphate pyrophosphorylase (itp) (NTPP9_1)
   H2O + ITP => IMP + Diphosphate + H+  (cytosol)

47. Purine-nucleoside phosphorylase (Guanosine) (PUNP3_1)
   Guanosine + Phosphate => Guanine + Alpha-D-Ribose 1-phosphate  (cytosol)

48. Pyrimidine-nucleoside phosphorylase (uracil) (PYNP2r_1)
   Phosphate + Uridine => Alpha-D-Ribose 1-phosphate + Uracil  (cytosol)

49. Thymidine kinase (ATP:thymidine) (TMDK1_1)
   ATP + Thymidine => ADP + DTMP + H+  (cytosol)

50. UTP cytidine 5'-phosphotransferase (UCPP)
   Cytidine + UTP => CMP + UDP + H+  (cytosol)

51. DCTP uridine 5'-phosphotransferase (UDCTPP)
   DCTP + Uridine => DCDP + UMP + H+  (cytosol)

52. UTP uridine 5'-phosphotransferase (UDUPP)
   Uridine + UTP => UDP + UMP + H+  (cytosol)

53. Uridine kinase (ATP:Uridine) (URIK1_1)
   ATP + Uridine => ADP + UMP + H+  (cytosol)

54. Uridine kinase (GTP:Uridine) (URIK2_1)
   GTP + Uridine => GDP + UMP + H+  (cytosol)

55. Uridine kinase (ITP:Uridine) (URIK3_1)
   ITP + Uridine => IDP + UMP + H+  (cytosol)

56. ITP cytidine 5'-phosphotransferase (UUPP)
   Cytidine + ITP => CMP + IDP + H+  (cytosol)